One subsystem of Gut microbiome atlas model msp_0059, a genome-scale metabolic model of Barnesiella intestinihominis (metagenomic species pangenome msp_0059): 16 reactions.
The model file names no subsystems; reactions are grouped by the subsystem or pathway that their identifiers have in BiGG, VMH, KEGG or MetaCyc, so a group may be only a fragment of its pathway.

- H2O + CDPglycerol → CMP + Glycerol-3-phosphate in the cytosol. CDPglycerol phosphoglycerohydrolase (EC 3.6.1.16), no gene assigned.
- FAD + Glycerol-3-phosphate ⇌ Glycerone-phosphate + FADH2 in the cytosol. sn-Glycerol-3-phosphate:(acceptor) 2-oxidoreductase (EC 1.1.99.5), no gene assigned.
- NADH + H+ + Glycerone-phosphate → NAD + Glycerol-3-phosphate in the cytosol. sn-Glycerol-3-phosphate:NAD+ 2-oxidoreductase (EC 1.1.1.8, 1.1.1.94, 1.1.1.261), no gene assigned.
- Glycerol-3-phosphate + CDP-diacylglycerol → CMP + Phosphatidylglycerophosphate in the cytosol. CDPdiacylglycerol:sn-glycerol-3-phosphate 3-phosphatidyltransferase (EC 2.7.8.5), no gene assigned.
- H2O + Phosphatidylglycerophosphate → Phosphate + H+ + Phosphatidylglycerol in the cytosol. Phosphatidylglycerophosphate phosphohydrolase (EC 3.1.3.27), no gene assigned.
- CDP-diacylglycerol + Phosphatidylglycerol → CMP + Cardiolipin in the cytosol. rxn06081 (EC 2.7.8.-), no gene assigned.
- 2 Phosphatidylglycerol ⇌ Glycerol + Cardiolipin in the cytosol. cardiolipin synthase (EC 2.7.8.-), no gene assigned.
- H2O + Glycerophosphocholine → Glycerol-3-phosphate + Choline in the cytosol. sn-Glycero-3-phosphocholine glycerophosphohydrolase (EC 3.1.4.2, 3.1.4.46), no gene assigned.
- H2O + Glycerophosphoethanolamine → Glycerol-3-phosphate + Aminoethanol in the cytosol. sn-Glycero-3-phosphoethanolamine glycerophosphohydrolase (EC 3.1.4.2, 3.1.4.46), no gene assigned.
- CTP + 1,2-diacyl-sn-glycerol 3-phosphate ⇌ PPi + CDP-diacylglycerol in the cytosol. CTP:phosphatidate cytidyltransferase (EC 2.7.7.41), no gene assigned.
- H+ + ps_BS → CO2 + Phosphatidylethanolamine in the cytosol. Phsophatidyl-L-serine carboxy-lyase (EC 4.1.1.65), no gene assigned.
- H2O + Phosphatidylethanolamine → Carboxylic acid + H+ + L-1-Lysophosphatidylethanolamine in the cytosol. Phosphatidylethanolamine 1-acylhydrolase (EC 3.1.1.32), no gene assigned.
- S-Adenosyl-L-methionine + Phosphatidylethanolamine → S-Adenosyl-homocysteine + H+ + Phosphatidyl-N-methylethanolamine in the cytosol. S-Adenosyl-L-methionine:phosphatidylethanolamine N-methyltransferase (EC 2.1.1.17), no gene assigned.
- S-Adenosyl-homocysteine + H+ + Lecithin → S-Adenosyl-L-methionine + Phosphatidyl-N-dimethylethanolamine in the cytosol. S-Adenosyl-L-methionine:phosphatidyl-N-methylethanolamine (EC 2.1.1.71), no gene assigned.
- S-Adenosyl-L-methionine + Phosphatidyl-N-methylethanolamine ⇌ S-Adenosyl-homocysteine + Phosphatidyl-N-dimethylethanolamine in the cytosol. S-Adenosyl-L-methionine:phosphatidyl-N-methylethanolamine (EC 2.1.1.71), no gene assigned.
- NADPH + H+ + Acylglycerone phosphate → NADP + 1-Acyl-sn-glycerol 3-phosphate in the cytosol. rxn06233 (EC 1.1.1.101), no gene assigned.

Subsystem: Glycerophospholipid metabolism